Valine, leucine, and isoleucine metabolism in Bacillus subtilis subsp. subtilis str. 168
Subsystem of ph1_transposed_filled_constrained (YahyaFarooqi/AntiGEM), a genome-scale metabolic model of Bacillus subtilis subsp. subtilis str. 168. It holds 15 reactions and 14 genes.
The model file names no subsystems; reactions are grouped by the subsystem or pathway that their identifiers have in BiGG, VMH, KEGG or MetaCyc, so a group may be only a fragment of its pathway.

1. Acyl CoA dehydrogenase  isobutyryl CoA, EC 1.3.99.2
   2 Isobutyryl-CoA + O2 → 2 2-Methylprop-2-enoyl-CoA + 2 H2O  (cytosol)
   Genes: ydbM or ldeJ or fadE
   MetaNetX MNXR95362

2. Acetolactate synthase, EC 2.2.1.6
   H+ + 2 Pyruvate → (S)-2-Acetolactate + CO2  (cytosol)
   Genes: (ilvB and ilvH) or alsS
   Rhea 25252, 25251; KEGG R00226; MetaNetX MNXR95271

3. Ketol-acid reductoisomerase (2,3-dihydroxy-3-methylbutanoate), EC 1.1.1.86, 1.1.1.383
   (S)-2-Acetolactate + H+ + NADPH → (R)-2,3-Dihydroxy-3-methylbutanoate + NADP+  (cytosol)
   Genes: ilvC
   Rhea 22070, 22068; KEGG R04439; MetaNetX MNXR97523

4. Dihydroxy-acid dehydratase (2,3-dihydroxy-3-methylbutanoate), EC 4.2.1.9
   (R)-2,3-Dihydroxy-3-methylbutanoate → 3-Methyl-2-oxobutanoate + H2O  (cytosol)
   Genes: ilvD
   Rhea 24810, 24811; KEGG R04441; MetaNetX MNXR97358

5. 2-isopropylmalate synthase, EC 2.3.3.13
   3-Methyl-2-oxobutanoate + Acetyl-CoA + H2O → 3-Carboxy-3-hydroxy-4-methylpentanoate + CoA + H+  (cytosol)
   Genes: leuA
   Rhea 21527, 21525; KEGG R01213; MetaNetX MNXR100879

6. 2-isopropylmalate hydratase, EC 4.2.1.33
   3-Carboxy-3-hydroxy-4-methylpentanoate → 2-Isopropylmaleate + H2O  (cytosol)
   Genes: leuC and leuD
   Rhea 16293, 16295; KEGG R03968; MetaNetX MNXR100826

7. 3-isopropylmalate dehydratase, EC 4.2.1.33
   2-Isopropylmaleate + H2O → 3-Carboxy-2-hydroxy-4-methylpentanoate  (cytosol)
   Genes: leuC and leuD
   Rhea 10679, 10677; KEGG R04001; MetaNetX MNXR100827

8. 3-isopropylmalate dehydrogenase, EC 1.1.1.85
   3-Carboxy-2-hydroxy-4-methylpentanoate + NAD+ → 3-Carboxy-4-methyl-2-oxopentanoate + H+ + NADH  (cytosol)
   Genes: leuB
   Rhea 10894, 10893; KEGG R04426; MetaNetX MNXR100878

9. 2-Oxo-4-methyl-3-carboxypentanoate decarboxylation, EC 1.1.1.85
   3-Carboxy-4-methyl-2-oxopentanoate + H+ → 4-Methyl-2-oxopentanoate + CO2  (cytosol)
   Rhea 25078, 25080; KEGG R01652; MetaNetX MNXR102180

10. Leucine transaminase, EC 2.6.1.42, 2.6.1.6, 2.6.1.67
   4-Methyl-2-oxopentanoate + L-Glutamate → 2-Oxoglutarate + L-Leucine  (cytosol)
   Genes: ilvK or ilvE
   Rhea 18323, 18324; KEGG R01090; MetaNetX MNXR96229

11. Valine transaminase, EC 2.6.1.42, 2.6.1.6
   3-Methyl-2-oxobutanoate + L-Glutamate → 2-Oxoglutarate + L-Valine  (cytosol)
   Genes: ilvK or ilvE
   Rhea 24813, 24816; KEGG R01214; MetaNetX MNXR96230

12. 2-aceto-2-hydroxybutanoate synthase, EC 2.2.1.6
   2-Oxobutanoate + H+ + Pyruvate → (S)-2-Aceto-2-hydroxybutanoate + CO2  (cytosol)
   Genes: alsS or (ilvB and ilvH)
   Rhea 27657, 27655; KEGG R08648; MetaNetX MNXR95260

13. Ketol-acid reductoisomerase (2-Acetolactate), EC 1.1.1.86
   (S)-2-Aceto-2-hydroxybutanoate + H+ + NADPH → (R)-2,3-Dihydroxy-3-methylpentanoate + NADP+  (cytosol)
   Genes: ilvC
   Rhea 13496, 13494; MetaNetX MNXR100902

14. Dihydroxy-acid dehydratase (2,3-dihydroxy-3-methylpentanoate), EC 4.2.1.9
   (R)-2,3-Dihydroxy-3-methylpentanoate → (S)-3-Methyl-2-oxopentanoate + H2O  (cytosol)
   Genes: ilvD
   Rhea 27694, 27696; KEGG R05070; MetaNetX MNXR97359

15. Isoleucine transaminase, EC 2.6.1.42
   (S)-3-Methyl-2-oxopentanoate + L-Glutamate → 2-Oxoglutarate + L-Isoleucine  (cytosol)
   Genes: ilvE or ilvK
   Rhea 24803, 24802; KEGG R02199; MetaNetX MNXR96228

Genes: ydbM, ldeJ, fadE, ilvD, ilvE, ilvK, leuB, leuA, leuC, leuD, ilvC, ilvB, ilvH, alsS